A KEGG organism pathway
Organism: Corynebacterium pseudotuberculosis 42/02-A (Prokaryotes > Bacteria > Actinomycetota > Corynebacterium)
Genes are placed on KEGG's reference pathway by orthology. The organism may not use every step.

[Reactions]
* L-Tyrosine <=> 3-(4-Hydroxyphenyl)pyruvate. L-Tyrosine + 2-Oxoglutarate <=> 3-(4-Hydroxyphenyl)pyruvate + L-Glutamate (R00734, EC 2.6.1.9). Catalysed by histidinol-phosphate aminotransferase: pat (Cp4202_0119), hisC (Cp4202_1348), cobC (Cp4202_1482).
* 3-Fumarylpyruvate => Pyruvate + Fumarate. 3-Fumarylpyruvate + H2O <=> Fumarate + Pyruvate (R01085, EC 3.7.1.5). Catalysed by acylpyruvate hydrolase: hpaF (Cp4202_0149).
* Succinate semialdehyde => Succinate. Succinate semialdehyde + NAD+ + H2O <=> Succinate + NADH + H+ (R00713, EC 1.2.1.16). Catalysed by succinate-semialdehyde dehydrogenase / glutarate-semialdehyde dehydrogenase: gabD (Cp4202_0633), Cp4202_1926.
* Succinate semialdehyde => Succinate. Succinate semialdehyde + NADP+ + H2O <=> Succinate + NADPH + H+ (R00714, EC 1.2.1.16, 1.2.1.79). Catalysed by succinate-semialdehyde dehydrogenase / glutarate-semialdehyde dehydrogenase: gabD, Cp4202_1926.
* 3,4-Dihydroxyphenylethyleneglycol <=> 3,4-Dihydroxymandelaldehyde. 3,4-Dihydroxyphenylethyleneglycol + NAD+ <=> 3,4-Dihydroxymandelaldehyde + NADH + H+ (R04880, EC 1.1.1.1). Catalysed by alcohol dehydrogenase, propanol-preferring: adhA (Cp4202_1884).

Name of this pathway: Tyrosine metabolism - Corynebacterium pseudotuberculosis 42/02-A
KEGG pathway cos00350
Class: Metabolism > Amino acid metabolism
